Lactobacillus fermentum 28-3-CHN (Tjmoutinho/Lactobacillus): Reactions with no subsystem (part 2 of 2)
Organism: Limosilactobacillus fermentum
289 reactions and 206 genes.

reaction | equation | compartment | EC | gene rule | PMID
rxn00554_c: CTP:D-fructose-6-phosphate 1-phosphotransferase | CTP + D-fructose-6-phosphate <-> H+ + CDP + D-fructose-1,6-bisphosphate | cytosol | 2.7.1.11 | 575599_._3_._peg_._1475 or 575599_._3_._peg_._776 | -
rxn00559_c: D-mannose-6-phosphate aldose-ketose-isomerase | D-mannose-6-phosphate <-> D-fructose-6-phosphate | cytosol | 5.3.1.8 | 575599_._3_._peg_._1128 | -
rxn00558_c: D-glucose-6-phosphate aldose-ketose-isomerase | D-glucose-6-phosphate <-> D-fructose-6-phosphate | cytosol | 5.3.1.9 | 575599_._3_._peg_._1292 | -
rxn08936_c: Maltodextrin glucosidase (maltoheptaose) | H2O + Maltoheptaose <-> D-Glucose + Maltohexaose | cytosol | - | 575599_._3_._peg_._63 | -
rxn09978_c: beta-glucosidase (methyl-alpha-D-glucoside) | H2O + alpha-Methyl-D-glucoside <-> D-Glucose + Methanol | cytosol | 3.2.1.21 | 575599_._3_._peg_._303 | -
rxn09979_c: beta-glucosidase | H2O + beta-Methylglucoside <-> D-Glucose + Methanol | cytosol | 3.2.1.21 | 575599_._3_._peg_._303 | -
rxn05814_c: ATP:nucleoside-phosphate phosphotransferase | ATP + Nucleoside phosphate <-> ADP + NDP | cytosol | 2.7.4.4 | 575599_._3_._peg_._1567 | -
rxn10317_c: myristoyl-lipoteichoic acid synthesis (n=24), unlinked, D-alanine substituted | 24 ATP + 24 D-Alanine + Myristoyllipoteichoic acid (n=24), linked, unsubstituted -> 24 PPi + 24 AMP + 50 H+ + Myristoyllipoteichoic acid (n=24), linked, D-alanine substituted | cytosol | - | 575599_._3_._peg_._461 | -
rxn08296_c: diacylglycerol kinase (n-C14:1) | ATP + 1,2-Diacyl-sn-glycerol ditetradec-7-enoyl <-> ADP + 1,2-ditetradec-7-enoyl-sn-glycerol 3-phosphate | cytosol | 2.7.1.107 | 575599_._3_._peg_._280 | -
rxn08308_c: CDP-diacylglycerol synthetase (n-C14:1) | CTP + 1,2-ditetradec-7-enoyl-sn-glycerol 3-phosphate <-> PPi + H+ + CDP-1,2-ditetradec-7-enoylglycerol | cytosol | 2.7.7.41 | 575599_._3_._peg_._83 | -
rxn05733_c: O3-acetyl-L-serine:thiosulfate 2-amino-2-carboxyethyltransferase (reducing, L-cysteine-forming) | H2S2O3 + O-Acetyl-L-serine + trdrd -> Acetate + H+ + Sulfite + L-Cysteine + trdox | cytosol | 2.5.1.47, 2.5.1.49 | 575599_._3_._peg_._1173 | -
rxn08971_c: NADH dehydrogenase (menaquinone-8 & 0 protons) | NADH + H+ + Menaquinone 8 -> NAD + Menaquinol 8 | cytosol | 1.6.5.3 | 575599_._3_._peg_._986 | -
rxn08976_c: quinone reductase | NADH + H+ + 2-Demethylmenaquinone 8 <-> NAD + 2-Demethylmenaquinol 8 | cytosol | 1.6.5.2, 1.6.5.3 | 575599_._3_._peg_._986 | -
rxn02687_c: rxn02687 | NAD + (R)-Mandelate <-> NADH + H+ + Benzoylformate | cytosol | 1.1.1.379, 1.2.1.- | 575599_._3_._peg_._264 | -
rxn02703_c: ATP:sedoheptulose 1-phosphotransferase | ATP + Volemulose <-> ADP + Sedoheptulose 1-phosphate | cytosol | 2.7.1.3 | 575599_._3_._peg_._368 | -
rxn08521_c: reduced-riboflavin:NAD+ oxidoreductase | NADH + 2 H+ + Riboflavin <-> NAD + Reduced riboflavin | cytosol | 1.5.1.30, 1.5.1.41 | 575599_._3_._peg_._1559 | -
rxn02113_c: 2-Acetolactate carboxy-lyase | H+ + ALCTT -> CO2 + ACTN | cytosol | 4.1.1.5 | 575599_._3_._peg_._1298 | -
rxn10060_c: NAD kinase (dTTP) | NAD + TTP <-> NADP + H+ + dTDP | cytosol | 2.7.1.23 | 575599_._3_._peg_._1595 | -
rxn12638_c: methionyl aminopeptidase | H2O + gly-pro-L -> Glycine + L-Proline | cytosol | - | 575599_._3_._peg_._887 or 575599_._3_._peg_._1556 | -
rxn08792_c: lactate oxidation | L-Lactate + Ubiquinone-8 -> Pyruvate + Ubiquinol-8 | cytosol | 1.1.2.3 | 575599_._3_._peg_._1171 or 575599_._3_._peg_._1289 or 575599_._3_._peg_._1625 or 575599_._3_._peg_._324 | -
rxn02185_c: 2-Acetolactate pyruvate-lyase (carboxylating) | TPP + ALCTT <-> Pyruvate + 2-Hydroxyethyl-ThPP | cytosol | 2.2.1.6 | 575599_._3_._peg_._925 | -
rxn10256_c: isopentadecanoyl-Diacylglycerol kinase | ATP + 1,2-Diisopentadecanoyl-sn-glycerol <-> ADP + 1,2-diisopentadecanoyl-sn-glycerol 3-phosphate | cytosol | 2.7.1.107 | 575599_._3_._peg_._280 | -
rxn10223_c: isopentadecanoyl-phosphatidate cytidylyltransferase | CTP + 1,2-diisopentadecanoyl-sn-glycerol 3-phosphate <-> PPi + H+ + CDP-1,2-diisopentadecanoylglycerol | cytosol | 2.7.7.41 | 575599_._3_._peg_._83 | -
rxn03848_c: Biuret amidohydrolase | H2O + H+ + Biuret <-> CO2 + NH3 + Urea | cytosol | 3.5.1.84 | 575599_._3_._peg_._1527 or 575599_._3_._peg_._1634 | -
rxn08300_c: diacylglycerol kinase (n-C18:1) | ATP + 1,2-Diacyl-sn-glycerol dioctadec-11-enoyl <-> ADP + 1,2-dioctadec-11-enoyl-sn-glycerol 3-phosphate | cytosol | 2.7.1.107 | 575599_._3_._peg_._280 | -
rxn08312_c: CDP-diacylglycerol synthetase (n-C18:1) | CTP + 1,2-dioctadec-11-enoyl-sn-glycerol 3-phosphate <-> PPi + H+ + CDP-1,2-dioctadec-11-enoylglycerol | cytosol | 2.7.7.41 | 575599_._3_._peg_._83 | -
rxn08297_c: diacylglycerol kinase (n-C16:0) | ATP + 1,2-Diacyl-sn-glycerol dihexadecanoyl <-> ADP + 1,2-dihexadecanoyl-sn-glycerol 3-phosphate | cytosol | 2.7.1.107 | 575599_._3_._peg_._280 | -
rxn08309_c: CDP-diacylglycerol synthetase (n-C16:0) | CTP + 1,2-dihexadecanoyl-sn-glycerol 3-phosphate <-> PPi + H+ + CDP-1,2-dihexadecanoylglycerol | cytosol | 2.7.7.41 | 575599_._3_._peg_._83 | -
rxn10322_c: isopentadecanoyl-lipoteichoic acid synthesis (n=24), unlinked, D-alanine substituted | 24 ATP + 24 D-Alanine + Isopentadecanoyllipoteichoic acid (n=24), linked, unsubstituted -> 24 PPi + 24 AMP + 48 H+ + Isopentadecanoyllipoteichoic acid (n=24), linked, D-alanine substituted | cytosol | - | 575599_._3_._peg_._461 | -
rxn05450_c: 14-methyl-trans-pentadec-2-enoyl-ACP:NAD+ oxidoreductase (A-specific) | NADH + H+ + 14-methyl-trans-pentadec-2-enoyl-ACP -> NAD + 14-methyl-pentadecanoyl-ACP | cytosol | 1.3.1.0 | 575599_._3_._peg_._1200 | -
rxn03406_c: Undecaprenyl-diphospho-N-acetylmuramoyl-(N-acetylglucosamine)- | ATP + NH3 + Undecaprenyl-diphospho-N-acetylmuramoyl-(N-acetylglucosamine)-L-alanyl-D-glutamyl-L-lysyl-D-alanyl-D-alanine -> ADP + Phosphate + H+ + Undecaprenyl-diphospho-N-acetylmuramoyl-(N-acetylglucosamine)-L-alanyl-D-glutaminyl-L-lysyl-D-alanyl-D-alanine | cytosol | 6.3.1.2 | 575599_._3_._peg_._1547 | -
rxn05448_c: 10-methyl-trans-undec-2-enoyl-ACP:NAD+ oxidoreductase (A-specific) | NADH + H+ + 10-methyl-trans-undec-2-enoyl-ACP -> NAD + 10-methyl-undecanoyl-ACP | cytosol | 1.3.1.0 | 575599_._3_._peg_._1200 | -
rxn05425_c: 10-methyl-undecanoyl-ACP:malonyl-[acyl-carrier-protein] C-acyltransferase (decarboxylating) | Malonyl-acyl-carrierprotein- + 10-methyl-undecanoyl-ACP -> CO2 + ACP + 12-methyl-3-oxo-tridecanoyl-ACP | cytosol | 2.3.1.0 | 575599_._3_._peg_._1206 and 575599_._3_._peg_._1210 | -
rxn05446_c: 6-methyl-trans-hept-2-enoyl-ACP:NAD+ oxidoreductase (A-specific) | NADH + H+ + 6-methyl-trans-hept-2-enoyl-ACP -> NAD + 6-methyl-heptanoyl-ACP | cytosol | 1.3.1.0 | 575599_._3_._peg_._1200 | -
rxn05417_c: 6-methyl-heptanoyl-ACP:malonyl-[acyl-carrier-protein] C-acyltransferase (decarboxylating) | Malonyl-acyl-carrierprotein- + 6-methyl-heptanoyl-ACP -> CO2 + ACP + 8-methyl-3-oxo-nonanoyl-ACP | cytosol | 2.3.1.0 | 575599_._3_._peg_._1206 and 575599_._3_._peg_._1210 | -
rxn09562_c: guanylate kinase (GMP:dATP) | H+ + dATP + GMP <-> GDP + dADP | cytosol | - | 575599_._3_._peg_._1567 | -
rxn03282_c: rxn03282 | NAD + 5beta-Cholestane-3alpha,7alpha,26-triol <-> NADH + H+ + 3alpha,7alpha-Dihydroxy-5beta-cholestan-26-al | cytosol | 1.1.1.1 | 575599_._3_._peg_._1244 or 575599_._3_._peg_._1711 or 575599_._3_._peg_._295 or 575599_._3_._peg_._296 or 575599_._3_._peg_._738 or 575599_._3_._peg_._785 | -
rxn01259_c: Isomaltose 6-alpha-D-glucanohydrolase | H2O + Brachiose -> 2 D-Glucose | cytosol | 3.2.1.10 | 575599_._3_._peg_._63 | -
rxn13784_c: RNA transcription | -> RNA transcription | cytosol | - | 575599_._3_._peg_._1584 and 575599_._3_._peg_._274 and 575599_._3_._peg_._400 and 575599_._3_._peg_._416 and 575599_._3_._peg_._417 and 575599_._3_._peg_._72 and 575599_._3_._peg_._789 and 575599_._3_._peg_._790 and 575599_._3_._peg_._824 | -
rxn02936_c: 3-Phospho-D-erythronate hydro-lyase | 3-Phospho-D-erythronate <-> H2O + Phosphoenol-4-deoxy-3-tetrulosonate | cytosol | 4.2.1.11 | 575599_._3_._peg_._377 | -
rxn02584_c: N-Methylhexanamide amidohydrolase | H2O + N-Methylhexanamide <-> Methanamine + Hexanoate | cytosol | 3.5.1.39 | 575599_._3_._peg_._1396 | -
rxn02379_c: alpha-D-Hexose 1-phosphate 1,6-phosphomutase | alpha-D-Hexose 1-phosphate <-> alpha-D-Hexose 6-phosphate | cytosol | 5.4.2.2 | 575599_._3_._peg_._427 | -
rxn10321_c: isotetradecanoyl-lipoteichoic acid synthesis (n=24), unlinked, D-alanine substituted | 24 ATP + 24 D-Alanine + Isotetradecanoyllipoteichoic acid (n=24), linked, unsubstituted -> 24 PPi + 24 AMP + 48 H+ + Isotetradecanoyllipoteichoic acid (n=24), linked, D-alanine substituted | cytosol | - | 575599_._3_._peg_._461 | -
rxn12643_c: aminopeptidase | H2O + Ala-Leu -> L-Alanine + L-Leucine | cytosol | 3.4.13.18 | 575599_._3_._peg_._887 or 575599_._3_._peg_._1556 | -
rxn05872_c: Secondary_alcohol:NAD+ oxidoreductase | NAD + Secondary alcohol <-> NADH + H+ + Ketone | cytosol | 1.1.1.1 | 575599_._3_._peg_._1244 or 575599_._3_._peg_._1711 or 575599_._3_._peg_._295 or 575599_._3_._peg_._296 or 575599_._3_._peg_._738 or 575599_._3_._peg_._785 | -
rxn10299_c: myristoyl-lipoteichoic acid synthesis (n=24), linked, glucose substituted | 24 UDP-glucose + Myristoyllipoteichoic acid (n=24), linked, unsubstituted <-> 24 UDP + Myristoyllipoteichoic acid (n=24), linked, glucose substituted | cytosol | 2.4.1.52 | 575599_._3_._peg_._452 or 575599_._3_._peg_._453 | -
rxn13782_c: Protein biosynthesis | -> Protein biosynthesis | cytosol | - | (575599_._3_._peg_._1028 or 575599_._3_._peg_._811) and (575599_._3_._peg_._1256 or 575599_._3_._peg_._1539) and 575599_._3_._peg_._1082 and 575599_._3_._peg_._1102 and 575599_._3_._peg_._1107 and 575599_._3_._peg_._1250 and 575599_._3_._peg_._1252 and 575599_._3_._peg_._1260 and 575599_._3_._peg_._1262 and 575599_._3_._peg_._1371 and 575599_._3_._peg_._1383 and 575599_._3_._peg_._1407 and 575599_._3_._peg_._1466 and 575599_._3_._peg_._1487 and 575599_._3_._peg_._1510 and 575599_._3_._peg_._1511 and 575599_._3_._peg_._1523 and 575599_._3_._peg_._1533 and 575599_._3_._peg_._1534 and 575599_._3_._peg_._1553 and 575599_._3_._peg_._1555 and 575599_._3_._peg_._1571 and 575599_._3_._peg_._1578 and 575599_._3_._peg_._1617 and 575599_._3_._peg_._1647 and 575599_._3_._peg_._1648 and 575599_._3_._peg_._1725 and 575599_._3_._peg_._1743 and 575599_._3_._peg_._1762 and 575599_._3_._peg_._1767 and 575599_._3_._peg_._276 and 575599_._3_._peg_._277 and 575599_._3_._peg_._284 and 575599_._3_._peg_._286 and 575599_._3_._peg_._287 and 575599_._3_._peg_._401 and 575599_._3_._peg_._408 and 575599_._3_._peg_._410 and 575599_._3_._peg_._412 and 575599_._3_._peg_._467 and 575599_._3_._peg_._470 and 575599_._3_._peg_._471 and 575599_._3_._peg_._650 and 575599_._3_._peg_._794 and 575599_._3_._peg_._795 and 575599_._3_._peg_._797 and 575599_._3_._peg_._798 and 575599_._3_._peg_._799 and 575599_._3_._peg_._800 and 575599_._3_._peg_._801 and 575599_._3_._peg_._802 and 575599_._3_._peg_._803 and 575599_._3_._peg_._804 and 575599_._3_._peg_._805 and 575599_._3_._peg_._806 and 575599_._3_._peg_._807 and 575599_._3_._peg_._808 and 575599_._3_._peg_._809 and 575599_._3_._peg_._810 and 575599_._3_._peg_._812 and 575599_._3_._peg_._813 and 575599_._3_._peg_._814 and 575599_._3_._peg_._815 and 575599_._3_._peg_._816 and 575599_._3_._peg_._817 and 575599_._3_._peg_._821 and 575599_._3_._peg_._822 and 575599_._3_._peg_._823 and 575599_._3_._peg_._825 and 575599_._3_._peg_._830 and 575599_._3_._peg_._831 and 575599_._3_._peg_._840 and 575599_._3_._peg_._841 and 575599_._3_._peg_._842 and 575599_._3_._peg_._88 | -
rxn06752_c: rxn06752 | H2O + GM2 <-> Neu5Ac + GA2 | cytosol | 3.2.1.18 | 575599_._3_._peg_._303 | -
rxn06394_c: rxn06394 | Neu5Ac + LacCer <-> H2O + GM3 | cytosol | 3.2.1.18 | 575599_._3_._peg_._303 | -
rxn03467_c: rxn03467 | H2O + GT1b <-> Neu5Ac + GD1b | cytosol | 3.2.1.18 | 575599_._3_._peg_._303 | -
rxn06760_c: rxn06760 | Neu5Ac + GM1 <-> H2O + GD1a | cytosol | 3.2.1.18 | 575599_._3_._peg_._303 | -
rxn03185_c: rxn03185 | CMP-N-acetylneuraminate + GD1a <-> CMP + H+ + GT1b | cytosol | 2.4.99.8 | 575599_._3_._peg_._1562 | -
rxn06759_c: rxn06759 | CMP-N-acetylneuraminate + GM1 <-> CMP + H+ + GD1b | cytosol | 2.4.99.8 | 575599_._3_._peg_._1562 | -
rxn10258_c: isohexadecanoyl-Diacylglycerol kinase | ATP + 1,2-Diisohexadecanoyl-sn-glycerol <-> ADP + 1,2-diisohexadecanoyl-sn-glycerol 3-phosphate | cytosol | 2.7.1.107 | 575599_._3_._peg_._280 | -
rxn10225_c: isohexadecanoyl-phosphatidate cytidylyltransferase | CTP + 1,2-diisohexadecanoyl-sn-glycerol 3-phosphate <-> PPi + H+ + CDP-1,2-diisohexadecanoylglycerol | cytosol | 2.7.7.41 | 575599_._3_._peg_._83 | -
rxn10316_c: palmitoyl-lipoteichoic acid synthesis (n=24), unlinked, D-alanine substituted | 24 ATP + 24 D-Alanine + Palmitoyllipoteichoic acid (n=24), linked, unsubstituted -> 24 PPi + 24 AMP + 48 H+ + Palmitoyllipoteichoic acid (n=24), linked, D-alanine substituted | cytosol | - | 575599_._3_._peg_._461 | -
rxn10324_c: isohexadecanoyl-lipoteichoic acid synthesis (n=24), unlinked, D-alanine substituted | 24 ATP + 24 D-Alanine + Isohexadecanoyllipoteichoic acid (n=24), linked, unsubstituted -> 24 PPi + 24 AMP + 48 H+ + Isohexadecanoyllipoteichoic acid (n=24), linked, D-alanine substituted | cytosol | - | 575599_._3_._peg_._461 | -
rxn09989_c: Maltodextrin glucosidase (dextrin) | 5 H2O + Dextrin -> 6 D-Glucose | cytosol | - | 575599_._3_._peg_._63 | -
rxn10305_c: anteisopentadecanoyl-lipoteichoic acid synthesis (n=24), linked, glucose substituted | 24 UDP-glucose + Anteisopentadecanoyllipoteichoic acid (n=24), linked, unsubstituted <-> 24 UDP + Anteisopentadecanoyllipoteichoic acid (n=24), linked, glucose substituted | cytosol | 2.4.1.52 | 575599_._3_._peg_._452 or 575599_._3_._peg_._453 | -
rxn02737_c: UDPglucosamine 4-epimerase | UDP-glucosamine <-> UDP-galactosamine | cytosol | 5.1.3.16 | 575599_._3_._peg_._1225 | -
rxn08025_c: Arbutin 6-phosphate glucohydrolase | H2O + Arbutin-6P <-> D-glucose-6-phosphate + Quinol | cytosol | 3.2.1.86 | 575599_._3_._peg_._850 | -
rxn11932_c: Nitrous-oxide:(acceptor) oxidoreductase (NO-forming) | Quinol + 2 NO <-> H2O + Chinone + Nitrous oxide | cytosol | 1.7.99.7 | 575599_._3_._peg_._360 | -
rxn09992_c: 6-phospho-beta-glucosidase | H2O + Salicin-6P -> D-glucose-6-phosphate + Saligenin | cytosol | - | 575599_._3_._peg_._850 | -
rxn01754_c: ATP:erythritol 4-phosphotransferase | ATP + Phycite <-> ADP + D-Erythritol 4-phosphate | cytosol | 2.7.1.27 | 575599_._3_._peg_._1022 | -
rxn05460_c: 3-Oxooctodecanoyl-ACP:malonyl-[acyl-carrier-protein] C-acyltransferase (decarboxylating) | hexadecanoyl-acp + Malonyl-acyl-carrierprotein- -> CO2 + ACP + 3-Oxooctodecanoyl-ACP | cytosol | 2.3.1.0 | 575599_._3_._peg_._1206 and 575599_._3_._peg_._1210 | -
rxn04132_c: rxn04132 | H2O + 5-Hydroxyisourate -> CO2 + H+ + (R)-Allantoin | cytosol | - | - | -
rxn08793_c: L-Lactate dehydrogenase (menaquinone) | L-Lactate + Menaquinone 8 -> Pyruvate + Menaquinol 8 | cytosol | 1.1.2.3 | 575599_._3_._peg_._1171 or 575599_._3_._peg_._1289 or 575599_._3_._peg_._1625 or 575599_._3_._peg_._324 | -
rxn02576_c: ATP:viomycin O-phosphotransferase | ATP + Viomycin <-> ADP + H+ + O-Phosphoviomycin | cytosol | 2.7.1.103 | 575599_._3_._peg_._280 | -
rxn10257_c: anteisopentadecanoyl-Diacylglycerol kinase | ATP + 1,2-Dianteisopentadecanoyl-sn-glycerol <-> ADP + 1,2-dianteisopentadecanoyl-sn-glycerol 3-phosphate | cytosol | 2.7.1.107 | 575599_._3_._peg_._280 | -
rxn10224_c: anteisopentadecanoyl-phosphatidate cytidylyltransferase | CTP + 1,2-dianteisopentadecanoyl-sn-glycerol 3-phosphate <-> PPi + H+ + CDP-1,2-dianteisopentadecanoylglycerol | cytosol | 2.7.7.41 | 575599_._3_._peg_._83 | -
rxn10323_c: anteisopentadecanoyl-lipoteichoic acid synthesis (n=24), unlinked, D-alanine substituted | 24 ATP + 24 D-Alanine + Anteisopentadecanoyllipoteichoic acid (n=24), linked, unsubstituted -> 24 PPi + 24 AMP + 47 H+ + Anteisopentadecanoyllipoteichoic acid (n=24), linked, D-alanine substituted | cytosol | - | 575599_._3_._peg_._461 | -
rxn06197_c: ATP:protein-L-histidine N(pi)-phosphotransferase | ATP + Protein histidine <-> ADP + H+ + Protein N-pros-phosphohistidine | cytosol | 2.7.13.1 | 575599_._3_._peg_._1437 | -
rxn03380_c: L-Serine hydro-lyase (adding homocysteine) | L-Serine + Selenohomocysteine <-> H2O + Selenocystathionine | cytosol | 4.2.1.22 | 575599_._3_._peg_._135 | -
rxn10303_c: isotetradecanoyl-lipoteichoic acid synthesis (n=24), linked, glucose substituted | 24 UDP-glucose + Isotetradecanoyllipoteichoic acid (n=24), linked, unsubstituted <-> 24 UDP + Isotetradecanoyllipoteichoic acid (n=24), linked, glucose substituted | cytosol | 2.4.1.52 | 575599_._3_._peg_._452 or 575599_._3_._peg_._453 | -
rxn06750_c: rxn06750 | CMP-N-acetylneuraminate + GM2 <-> CMP + H+ + GD2 | cytosol | 2.4.99.8 | 575599_._3_._peg_._1562 | -
rxn05445_c: 4-methyl-trans-pent-2-enoyl-ACP:NAD+ oxidoreductase (A-specific) | NADH + H+ + 4-methyl-trans-pent-2-enoyl-ACP -> NAD + 4-methyl-pentanoyl-ACP | cytosol | 1.3.1.0 | 575599_._3_._peg_._1200 | -
rxn05413_c: 4-methyl-pentanoyl-ACP:malonyl-[acyl-carrier-protein] C-acyltransferase (decarboxylating) | Malonyl-acyl-carrierprotein- + 4-methyl-pentanoyl-ACP -> CO2 + ACP + 6-methyl-3-oxo-heptanoyl-ACP | cytosol | 2.3.1.0 | 575599_._3_._peg_._1206 and 575599_._3_._peg_._1210 | -
rxn05449_c: 12-methyl-trans-tridec-2-enoyl-ACP:NAD+ oxidoreductase (A-specific) | NADH + H+ + 12-methyl-trans-tridec-2-enoyl-ACP -> NAD + 12-methyl-tridecanoyl-ACP | cytosol | 1.3.1.0 | 575599_._3_._peg_._1200 | -
rxn05429_c: 12-methyl-tridecanoyl-ACP:malonyl-[acyl-carrier-protein] C-acyltransferase (decarboxylating) | Malonyl-acyl-carrierprotein- + 12-methyl-tridecanoyl-ACP -> CO2 + ACP + 14-methyl-3-oxo-pentadecanoyl-ACP | cytosol | 2.3.1.0 | 575599_._3_._peg_._1206 and 575599_._3_._peg_._1210 | -
rxn06870_c: [Protein]-L-serine epimerase | Protein serine <-> [Protein]-D-serine | cytosol | 5.1.1.16 | 575599_._3_._peg_._1417 | -
rxn06728_c: CMP-N-acetylneuraminate:alpha-N-acetylneuraminyl-2,3-beta-D-galactoside alpha-2,8-N-acetylneuraminyltransferase | CMP-N-acetylneuraminate + alpha-N-Acetylneuraminyl-2,3-beta-D-galactosyl-R <-> CMP + H+ + alpha-N-Acetylneuraminyl-2,8-alpha-N-acetylneuraminyl-2,3-beta-D- galactosyl-R | cytosol | 2.4.99.8 | 575599_._3_._peg_._1562 | -
rxn10306_c: isohexadecanoyl-lipoteichoic acid synthesis (n=24), linked, glucose substituted | 24 UDP-glucose + Isohexadecanoyllipoteichoic acid (n=24), linked, unsubstituted <-> 24 UDP + Isohexadecanoyllipoteichoic acid (n=24), linked, glucose substituted | cytosol | 2.4.1.52 | 575599_._3_._peg_._452 or 575599_._3_._peg_._453 | -
rxn02391_c: Lysolecithin 2,3-acylmutase | 3-Lysolecithin <-> 2-Lysolecithin | cytosol | 5.4.1.1 | 575599_._3_._peg_._1136 | -
rxn01480_c: 3-Hydroxy-2-methylpropanoate:NAD+ oxidoreductase | NAD + 3-Hydroxyisobutyrate <-> NADH + H+ + 3-Oxo-2-methylpropanoate | cytosol | 1.1.1.31 | 575599_._3_._peg_._113 | -
rxn01241_c: Dihydrolipoamide:NAD+ oxidoreductase | NAD + Dihydrolipoamide <-> NADH + H+ + Lipoamide | cytosol | 1.8.1.4 | 575599_._3_._peg_._1041 | -
rxn08294_c: diacylglycerol kinase (n-C12:0) | ATP + 1,2-Diacyl-sn-glycerol didodecanoyl <-> ADP + 1,2-didodecanoyl-sn-glycerol 3-phosphate | cytosol | 2.7.1.107 | 575599_._3_._peg_._280 | -
rxn08306_c: CDP-diacylglycerol synthetase (n-C12:0) | CTP + 1,2-didodecanoyl-sn-glycerol 3-phosphate <-> PPi + H+ + CDP-1,2-didodecanoylglycerol | cytosol | 2.7.7.41 | 575599_._3_._peg_._83 | -
rxn00608_c: 6-phospho-beta-D-glucosyl-(1->4)-D-glucose 6-phosphoglucohydrolase | H2O + cellobiose 6-phoshate -> D-Glucose + D-glucose-6-phosphate | cytosol | 3.2.1.86 | 575599_._3_._peg_._850 or 575599_._3_._peg_._850 | -
rxn05447_c: 8-methyl-trans-non-2-enoyl-ACP:NAD+ oxidoreductase (A-specific) | NADH + H+ + 8-methyl-trans-non-2-enoyl-ACP -> NAD + 8-methyl-nonanoyl-ACP | cytosol | 1.3.1.0 | 575599_._3_._peg_._1200 | -
rxn05421_c: 8-methyl-nonanoyl-ACP:malonyl-[acyl-carrier-protein] C-acyltransferase (decarboxylating) | Malonyl-acyl-carrierprotein- + 8-methyl-nonanoyl-ACP -> CO2 + ACP + 10-methyl-3-oxo-undecanoyl-ACP | cytosol | 2.3.1.0 | 575599_._3_._peg_._1206 and 575599_._3_._peg_._1210 | -
rxn03409_c: Undecaprenyl-diphospho-N-acetylmuramoyl-(N-acetylglucosamine)- | ATP + NH3 + Undecaprenyl-diphospho-N-acetylmuramoyl--N-acetylglucosamine-L-ala-D-glu-meso-2-6-diaminopimeloyl-D-ala-D-ala -> ADP + Phosphate + H+ + Undecaprenyl-diphospho-N-acetylmuramoyl-(N-acetylglucosamine)-L-alanyl-D-glutaminyl-meso-2,6-diaminopimeloyl-D-alanyl-D-alanine | cytosol | 6.3.1.2 | 575599_._3_._peg_._1547 | -
rxn10052_c: adenylate kinase (Inorganic triphosphate) | AMP + Triphosphate <-> ADP + PPi | cytosol | - | 575599_._3_._peg_._819 | -
rxn04133_c: rxn04133 | H2O + 5-Hydroxyisourate -> CO2 + H+ + Allantoin | cytosol | - | - | -
rxn01819_c: Nomega,Nomega'-dimethyl-L-arginine dimethylamidohydrolase | H2O + NG,NG-Dimethyl-L-arginine -> Citrulline + (CH3)2NH | cytosol | 3.5.3.18 | 575599_._3_._peg_._860 | -
rxn00231_c: Acetamide amidohydrolase | H2O + Acetamide -> NH3 + Acetate | cytosol | 3.5.1.4 | 575599_._3_._peg_._1179 | -
rxn09296_c: hydrogen peroxide reductase (thioredoxin) | H2O2 + trdrd -> 2 H2O + trdox | cytosol | 1.11.1.- | Thioredoxin or Thioredoxin or Thioredoxin | -
rxn05464_c: trans-Octodec-2-enoyl-ACP:NAD+ oxidoreductase (A-specific) | NADH + H+ + trans-Octodec-2-enoyl-ACP -> NAD + Octodecanoyl-ACP | cytosol | 1.3.1.0 | 575599_._3_._peg_._1200 | -
rxn10255_c: isotetradecanoyl-Diacylglycerol kinase | ATP + 1,2-Diisotetradecanoyl-sn-glycerol <-> ADP + 1,2-diisotetradecanoyl-sn-glycerol 3-phosphate | cytosol | 2.7.1.107 | 575599_._3_._peg_._280 | -
rxn10222_c: isotetradecanoyl-phosphatidate cytidylyltransferase | CTP + 1,2-diisotetradecanoyl-sn-glycerol 3-phosphate <-> PPi + H+ + CDP-1,2-diisotetradecanoylglycerol | cytosol | 2.7.7.41 | 575599_._3_._peg_._83 | -
rxn06517_c: S-Alkyl-L-cysteine S-oxide alkyl-sulfenate-lyase | S-Alkyl-L-cysteine S-oxide <-> Dehydroalanine + Alkyl sulfenate | cytosol | 4.4.1.4 | 575599_._3_._peg_._316 | -
rxn08295_c: diacylglycerol kinase (n-C14:0) | ATP + 1,2-Diacyl-sn-glycerol ditetradecanoyl <-> ADP + 1,2-ditetradecanoyl-sn-glycerol 3-phosphate | cytosol | 2.7.1.107 | 575599_._3_._peg_._280 | -
rxn08307_c: CDP-diacylglycerol synthetase (n-C14:0) | CTP + 1,2-ditetradecanoyl-sn-glycerol 3-phosphate <-> PPi + H+ + CDP-1,2-ditetradecanoylglycerol | cytosol | 2.7.7.41 | 575599_._3_._peg_._83 | -
rxn00905_c: 2-dehydropantoate formaldehyde-lyase (3-methyl-2-oxobutanoate-forming) | 2-Dehydropantoate <-> Formaldehyde + 3-Methyl-2-oxobutanoate | cytosol | 2.1.2.11, 4.1.2.12 | 575599_._3_._peg_._1793 | -
rxn03618_c: formaldehyde:NAD+ oxidoreductase (mycothiol-formylating) | NAD + Formaldehyde + Mycothiol <-> NADH + H+ + S-Formylmycothiol | cytosol | 1.2.1.-, 1.2.1.66 | 575599_._3_._peg_._264 | -
rxn08298_c: diacylglycerol kinase (n-C16:1) | ATP + 1,2-Diacyl-sn-glycerol dihexadec-9-enoyl <-> ADP + 1,2-dihexadec-9-enoyl-sn-glycerol 3-phosphate | cytosol | 2.7.1.107 | 575599_._3_._peg_._280 | -
rxn08310_c: CDP-diacylglycerol synthetase (n-C16:1) | CTP + 1,2-dihexadec-9-enoyl-sn-glycerol 3-phosphate <-> PPi + H+ + CDP-1,2-dihexadec-9-enoylglycerol | cytosol | 2.7.7.41 | 575599_._3_._peg_._83 | -
rxn10192_c: CDP-glycerol:poly(glycerophosphate) glycerophosphotransferase | 45 CDPglycerol + N-Acetyl-beta-D-mannosaminyl-1,4-N-acetyl-D- glucosaminyldiphosphoundecaprenol -> 45 CMP + 45 H+ + Prenol-45n teichoic acid | cytosol | 2.7.8.12 | - | -
rxn10193_c: Poly(glycerol-phosphate) alpha-glucosyltransferase | 45 UDP-glucose + Prenol-45n teichoic acid <-> 45 UDP + Prenol-45n teichoic acid-glucose substituted | cytosol | 2.4.1.52 | 575599_._3_._peg_._452 or 575599_._3_._peg_._453 | -
rxn10191_c: D-alanine-poly(phosphoribitol) ligase | 45 ATP + 45 D-Alanine + Prenol-45n teichoic acid -> 45 PPi + 45 AMP + 90 H+ + Prenol-45n teichoic acid-alanine substituted | cytosol | 6.1.1.13 | 575599_._3_._peg_._461 and 575599_._3_._peg_._463 and 575599_._3_._peg_._464 | -
rxn10197_c: TECA4S | H2O + 30 UDP-glucose + 30 UDP-N-acetyl-D-galactosamine -> 30 UDP + 30 H+ + 30 UMP + tcam | cytosol | - | - | -
rxn10283_c: isoheptadecanoyl-UDP-glucosyltransferase (monoglucosyl) | UDP-glucose + 1,2-Diisoheptadecanoyl-sn-glycerol -> UDP + Monoglucosyl-1,2 diisoheptadecanoylglycerol | cytosol | - | - | -
rxn10274_c: isoheptadecanoyl-UDP-glucosyltransferase (diglucosyl) | UDP-glucose + Monoglucosyl-1,2 diisoheptadecanoylglycerol -> UDP + Diglucosyl-1,2 diisoheptadecanoylglycerol | cytosol | - | - | -
rxn10292_c: isoheptadecanoyl-lipoteichoic acid synthesis (n=24), linked, unsubstituted | 24 CDPglycerol + Diglucosyl-1,2 diisoheptadecanoylglycerol -> 24 CMP + 24 H+ + Isoheptadecanoyllipoteichoic acid (n=24), linked, unsubstituted | cytosol | 2.7.8.12 | - | -
rxn10301_c: isoheptadecanoyl-lipoteichoic acid synthesis (n=24), linked, glucose substituted | 24 UDP-glucose + Isoheptadecanoyllipoteichoic acid (n=24), linked, unsubstituted <-> 24 UDP + Isoheptadecanoyllipoteichoic acid (n=24), linked, glucose substituted | cytosol | 2.4.1.52 | 575599_._3_._peg_._452 or 575599_._3_._peg_._453 | -
rxn10319_c: isoheptadecanoyl-lipoteichoic acid synthesis (n=24), unlinked, D-alanine substituted | 24 ATP + 24 D-Alanine + Isoheptadecanoyllipoteichoic acid (n=24), linked, unsubstituted -> 24 PPi + 24 AMP + 48 H+ + Isoheptadecanoyllipoteichoic acid (n=24), linked, D-alanine substituted | cytosol | - | 575599_._3_._peg_._461 | -
rxn10310_c: isoheptadecanoyl-lipoteichoic acid synthesis (n=24), linked, N-acetylglucosamine substituted | 24 UDP-N-acetylglucosamine + Isoheptadecanoyllipoteichoic acid (n=24), linked, unsubstituted -> 24 UDP + Isoheptadecanoyllipoteichoic acid (n=24), linked, N-acetyl-D-glucosamine | cytosol | 2.7.8.- | - | -
rxn12225_c: 2-octaprenylphenol hydroxylase | O2 + 2 2-Octaprenylphenol -> 2 2-Octaprenyl-6-hydroxyphenol | cytosol | - | - | -
rxn03891_c: trans-hexaprenyltranstransferase | Isopentenyldiphosphate + all-trans-Hexaprenyl diphosphate -> PPi + H+ + all-trans-Heptaprenyl diphosphate | cytosol | 2.5.1.-, 2.5.1.30 | - | -
rxn12008_c: rxn12008 | Isopentenyldiphosphate + all-trans-Heptaprenyl diphosphate -> PPi + H+ + Farnesylfarnesylgeraniol | cytosol | 2.5.1.- | - | -
rxn10282_c: stearoyl-UDP-glucosyltransferase (monoglucosyl) | UDP-glucose + 1,2-Diacyl-sn-glycerol dioctadecanoyl -> UDP + Monoglucosyl-1,2 distearoylglycerol | cytosol | - | - | -
rxn10273_c: stearoyl-UDP-glucosyltransferase (diglucosyl) | UDP-glucose + Monoglucosyl-1,2 distearoylglycerol -> UDP + Diglucosyl-1,2 distearoylglycerol | cytosol | - | - | -
rxn10291_c: stearoyl-lipoteichoic acid synthesis (n=24), linked, unsubstituted | 24 CDPglycerol + Diglucosyl-1,2 distearoylglycerol -> 24 CMP + 24 H+ + Stearoyllipoteichoic acid (n=24), linked, unsubstituted | cytosol | 2.7.8.12 | - | -
rxn10300_c: stearoyl-lipoteichoic acid synthesis (n=24), linked, glucose substituted | 24 UDP-glucose + Stearoyllipoteichoic acid (n=24), linked, unsubstituted <-> 24 UDP + Stearoyllipoteichoic acid (n=24), linked, glucose substituted | cytosol | 2.4.1.52 | 575599_._3_._peg_._452 or 575599_._3_._peg_._453 | -
rxn10318_c: stearoyl-lipoteichoic acid synthesis (n=24), unlinked, D-alanine substituted | 24 ATP + 24 D-Alanine + Stearoyllipoteichoic acid (n=24), linked, unsubstituted -> 24 PPi + 24 AMP + 48 H+ + Stearoyllipoteichoic acid (n=24), linked, D-alanine substituted | cytosol | - | 575599_._3_._peg_._461 | -
rxn10309_c: stearoyl-lipoteichoic acid synthesis (n=24), linked, N-acetylglucosamine substituted | 24 UDP-N-acetylglucosamine + Stearoyllipoteichoic acid (n=24), linked, unsubstituted -> 24 UDP + Stearoyllipoteichoic acid (n=24), linked, N-acetyl-D-glucosamine | cytosol | 2.7.8.- | - | -
rxn10284_c: anteisoheptadecanoyl-UDP-glucosyltransferase (monoglucosyl) | UDP-glucose + 1,2-Dianteisoheptadecanoyl-sn-glycerol -> UDP + Monoglucosyl-1,2 dianteisoheptadecanoylglycerol | cytosol | - | - | -
rxn10275_c: anteisoheptadecanoyl-UDP-glucosyltransferase (diglucosyl) | UDP-glucose + Monoglucosyl-1,2 dianteisoheptadecanoylglycerol -> UDP + Diglucosyl-1,2 dianteisoheptadecanoylglycerol | cytosol | - | - | -
rxn10293_c: anteisoheptadecanoyl-lipoteichoic acid synthesis (n=24), linked, unsubstituted | 24 CDPglycerol + Diglucosyl-1,2 dianteisoheptadecanoylglycerol -> 24 CMP + 24 H+ + Anteisoheptadecanoyllipoteichoic acid (n=24), linked, unsubstituted | cytosol | 2.7.8.12 | - | -
rxn10302_c: anteisoheptadecanoyl-lipoteichoic acid synthesis (n=24), linked, glucose substituted | 24 UDP-glucose + Anteisoheptadecanoyllipoteichoic acid (n=24), linked, unsubstituted <-> 24 UDP + Anteisoheptadecanoyllipoteichoic acid (n=24), linked, glucose substituted | cytosol | 2.4.1.52 | 575599_._3_._peg_._452 or 575599_._3_._peg_._453 | -
rxn10320_c: anteisoheptadecanoyl-lipoteichoic acid synthesis (n=24), unlinked, D-alanine substituted | 24 ATP + 24 D-Alanine + Anteisoheptadecanoyllipoteichoic acid (n=24), linked, unsubstituted -> 24 PPi + 24 AMP + 48 H+ + Anteisoheptadecanoyllipoteichoic acid (n=24), linked, D-alanine substituted | cytosol | - | 575599_._3_._peg_._461 | -
rxn10311_c: anteisoheptadecanoyl-lipoteichoic acid synthesis (n=24), linked, N-acetylglucosamine substituted | 24 UDP-N-acetylglucosamine + Anteisoheptadecanoyllipoteichoic acid (n=24), linked, unsubstituted -> 24 UDP + Anteisoheptadecanoyllipoteichoic acid (n=24), linked, N-acetyl-D-glucosamine | cytosol | 2.7.8.- | - | -
rxn08815_c: Lysophospholipase L1 (2-acylglycerophosphoglycerol, n-C18:0) (periplasm) | H+ + ocdca + Glycerophosphoglycerol -> H2O + 1-Acyl-sn-glycero-3-phosphoglycerol octadecanoyl | cytosol | 3.1.1.5 | - | -
rxn09163_c: Phospholipase A2 (phosphatidylglycerol, n-C18:0) (periplasm) | H+ + ocdca + 1-Acyl-sn-glycero-3-phosphoglycerol octadecanoyl -> H2O + Phosphatidylglycerol dioctadecanoyl | cytosol | 3.1.1.4 | - | -
rxn10336_c: stearoyl-cardiolipin synthase | 2 Phosphatidylglycerol dioctadecanoyl -> Glycerol + Stearoylcardiolipin (B. subtilis) | cytosol | - | - | -
rxn02268_c: (S)-2-methylbutanoyl-CoA:oxygen 2,3-oxidoreductase | 2 H2O + 2 Tiglyl-CoA -> O2 + 2 2-Methylbutyryl-CoA | cytosol | 1.3.99.2 | - | -
rxn12224_c: 2-octaprenyl-6-methoxyphenol hydroxylase | O2 + 2-Octaprenyl-6-methoxyphenol -> H2O + 2-Octaprenyl-6-methoxy-1,4-benzoquinone | cytosol | - | - | -
rxn08843_c: Lysophospholipase L2 (2-acylglycerophosphoethanolamine, n-C18:0) | H+ + Glycerophosphoethanolamine + ocdca -> H2O + 2-Acyl-sn-glycero-3-phosphoethanolamine (n-C18:0) | cytosol | 3.1.1.5 | - | -
rxn09135_c: Phospholipase A1 (phosphatidylethanolamine, n-C18:0) (periplasm) | H+ + ocdca + 2-Acyl-sn-glycero-3-phosphoethanolamine (n-C18:0) -> H2O + phosphatidylethanolamine dioctadecanoyl | cytosol | 3.1.1.32 | - | -
rxn00953_c: L-Serine hydro-lyase (adding homocysteine) | L-Serine + Homocysteine <-> H2O + Cystathionine | cytosol | 4.2.1.22 | 575599_._3_._peg_._135 or 575599_._3_._peg_._135 | -
rxn00950_c: Cystathionine L-homocysteine-lyase (deaminating) | H2O + Cystathionine -> NH3 + Pyruvate + Homocysteine | cytosol | 4.4.1.8 | 575599_._3_._peg_._316 | -
rxn06672_c: biotin-carboxyl-carrier-protein:carbon-dioxide ligase (ADP-forming) | ATP + H2CO3 + Holo-[carboxylase] <-> ADP + Phosphate + H+ + Carboxybiotin-carboxyl-carrier protein | cytosol | 6.3.4.14 | (575599_._3_._peg_._1203 or 575599_._3_._peg_._706) and (575599_._3_._peg_._1205 or 575599_._3_._peg_._707) and 575599_._3_._peg_._1198 | -
rxn06673_c: Acetyl-CoA:carbon-dioxide ligase (ADP-forming) | Acetyl-CoA + Carboxybiotin-carboxyl-carrier protein -> Malonyl-CoA + Holo-[carboxylase] | cytosol | 6.4.1.2 | 575599_._3_._peg_._1201 and 575599_._3_._peg_._1202 | -
rxn06372_c: S-Adenosyl-L-methionine:unsaturated-phospholipid methyltransferase (methenylating) | S-Adenosyl-L-methionine + Phospholipid olefinic fatty acid <-> S-Adenosyl-homocysteine + H+ + Phospholipid methylene fatty acid | cytosol | 2.1.1.16 | 575599_._3_._peg_._976 | -
rxn13661_c: S-adenosylmethione:2-demthylmenaquinone methyltransferase (menaquinone 7) | S-Adenosyl-homocysteine + H+ + Menaquinone 7 -> S-Adenosyl-L-methionine + 2dmmq7 | cytosol | - | - | -
rxn05267_c: 1,4-dihydroxy-2-naphthoate octaprenyltransferase | NADH + CO2 + PPi + H+ + 2dmmq7 -> NAD + 1-4-Dihydroxy-2-naphthoate + all-trans-Heptaprenyl diphosphate | cytosol | - | - | -